One subsystem of Arabidopsis_lyrata_SEED_model (dengxiao01/model_contorl), a genome-scale metabolic model of Arabidopsis lyrata: 6 reactions and 9 genes.
The model file names no subsystems; reactions are grouped by the subsystem or pathway that their identifiers have in BiGG, VMH, KEGG or MetaCyc, so a group may be only a fragment of its pathway.

1. S malate NAD plus oxidoreductase decarboxylating m0, EC 1.1.1.38, 1.1.1.39
   NAD + L-Malate -> NADH + CO2 + Pyruvate  (mitochondria_0)
   Genes: 480310 or 912183 or 943696

2. (S)-Malate:NADP+ oxidoreductase(oxaloacetate-decarboxylating), EC 1.1.1.40
   NADP + L-Malate -> NADPH + CO2 + Pyruvate  (stroma_0)
   Genes: 931401 or 927538 or 489440 or 488005

3. ATP pyruvate phosphate phosphotransferase d0, EC 2.7.9.1
   ATP + Phosphate + Pyruvate -> PPi + AMP + Phosphoenolpyruvate + 2 H+  (stroma_0)
   Genes: 946761

4. acetyl CoA glyoxylate C acetyltransferase thioester hydrolysing carboxymethyl forming, EC 2.3.3.9, 4.1.3.2
   H2O + Acetyl-CoA + Glyoxalate -> CoA + H+ + L-Malate  (cytosol_0)
   Genes: 892301

5. (S)-Malate:NADP+ oxidoreductase(oxaloacetate-decarboxylating), EC 1.1.1.40
   NADP + L-Malate -> NADPH + CO2 + Pyruvate  (cytosol_0)
   Genes: 931401 or 927538 or 489440 or 488005

6. ATP:pyruvate,water phosphotransferase, EC 2.7.9.2
   H2O + ATP + Pyruvate -> Phosphate + AMP + Phosphoenolpyruvate + 3 H+  (cytosol_0)
   Genes: unknown gene

Genes: 946761, 480310, 912183, 943696, 931401, 927538, 489440, 488005, 892301

Subsystem: Pyruvate metabolism